Pathway: Glutathione metabolism - Afipia carboxidovorans OM5 (Goettingen)
KEGG pathway ocg00480
Organism: Afipia carboxidovorans OM5 (Goettingen) (Prokaryotes > Bacteria > Alphaproteobacteria > Afipia)
The steps and any description are KEGG's general ones. This genome's genes are matched to them by orthology.
Class: Metabolism > Metabolism of other amino acids

## Glutathione biosynthesis, glutamate => glutathione (module M00118, complete in this genome)
Step 1: L-Glutamate => gamma-L-Glutamyl-L-cysteine. ATP + L-Glutamate + L-Cysteine <=> ADP + Orthophosphate + gamma-L-Glutamyl-L-cysteine (R00894, EC 6.3.2.2). Catalysed by glutamate---cysteine ligase: gshA (OCA5_c32690).
Step 2: gamma-L-Glutamyl-L-cysteine => Glutathione. ATP + gamma-L-Glutamyl-L-cysteine + Glycine <=> ADP + Orthophosphate + Glutathione (R00497, EC 6.3.2.3). Catalysed by glutathione synthase: gshB (OCA5_c01240).

## Further reactions
  5-Oxoproline => L-Glutamate. ATP + 5-Oxoproline + 2 H2O <=> ADP + Orthophosphate + L-Glutamate (R00251, EC 3.5.2.9). Catalysed by 5-oxoprolinase (ATP-hydrolysing) subunit A: OCA5_c18340; 5-oxoprolinase (ATP-hydrolysing) subunit B: OCA5_c18360; 5-oxoprolinase (ATP-hydrolysing) subunit C: OCA5_c18350.
  NADPH + Glutathione disulfide => NADP+ + Glutathione. 2 Glutathione + NADP+ <=> Glutathione disulfide + NADPH + H+ (R00115, EC 1.8.1.7). Catalysed by glutathione reductase (NADPH): gor (OCA5_c15330).
  Glutathione => Cys-Gly + L-Glutamate. Glutathione + H2O <=> Cys-Gly + L-Glutamate (R00494, EC 3.4.19.13). Catalysed by gamma-glutamyltranspeptidase / glutathione hydrolase: ggt1 (OCA5_c01880), ggt2 (OCA5_c07600).
  Cys-Gly => Glycine + L-Cysteine. Cys-Gly + H2O <=> L-Cysteine + Glycine (R00899, EC 3.4.11.1). Catalysed by leucyl aminopeptidase: pepA1 (OCA5_c07050), pepA2 (OCA5_c16900).
  Glutathione + L-Amino acid => (5-L-Glutamyl)-L-amino acid + Cys-Gly. Glutathione + L-Amino acid <=> Cys-Gly + (5-L-Glutamyl)-L-amino acid (R01262, EC 2.3.2.2). Catalysed by gamma-glutamyltranspeptidase / glutathione hydrolase: ggt1, ggt2.
  RX + Glutathione => R-S-Glutathione. RX + Glutathione <=> Halide + R-S-Glutathione (R03522, EC 2.5.1.18). Catalysed by glutathione S-transferase: OCA5_c00860, gstA1 (OCA5_c09340), gst (OCA5_c11090), gstA2 (OCA5_c12670), OCA5_c12890, OCA5_c22530, OCA5_c25690, OCA5_c25750.
  R-S-Glutathione => R-S-Cysteinylglycine + L-Glutamate. R-S-Glutathione + H2O <=> R-S-Cysteinylglycine + L-Glutamate (R03916, EC 2.3.2.2). Catalysed by gamma-glutamyltranspeptidase / glutathione hydrolase: ggt1, ggt2.
  R-S-Cysteinylglycine => S-Substituted L-cysteine + Glycine. R-S-Cysteinylglycine + H2O <=> S-Substituted L-cysteine + Glycine (R04951, EC 3.4.11.1). Catalysed by leucyl aminopeptidase: pepA1, pepA2.
  Glutathione <=> Cys-Gly + 5-Oxoproline (R11861, EC 4.3.2.7). Catalysed by glutathione-specific gamma-glutamylcyclotransferase: OCA5_c31820.
  Glutathione => Glutathione disulfide. 2 Glutathione + ROOH <=> Glutathione disulfide + H2O + ROH (R12578, EC 1.11.1.27). Catalysed by glutaredoxin/glutathione-dependent peroxiredoxin: OCA5_c07900.
  NADP+ => NADPH. Isocitrate + NADP+ <=> 2-Oxoglutarate + CO2 + NADPH + H+ (R00267, EC 1.1.1.42). Catalysed by isocitrate dehydrogenase: icd (OCA5_c25440).
  NADP+ => NADPH. 6-Phospho-D-gluconate + NADP+ <=> D-Ribulose 5-phosphate + CO2 + NADPH + H+ (R01528, EC 1.1.1.44). Catalysed by 6-phosphogluconate dehydrogenase: gnd (OCA5_c28920).
  NADP+ => NADPH. beta-D-Glucose 6-phosphate + NADP+ <=> D-Glucono-1,5-lactone 6-phosphate + NADPH + H+ (R02736, EC 1.1.1.363, 1.1.1.49). Catalysed by glucose-6-phosphate 1-dehydrogenase: zwf (OCA5_c28930).
  L-Ornithine => Putrescine. L-Ornithine <=> Putrescine + CO2 (R00670, EC 4.1.1.17). Catalysed by ornithine decarboxylase: ldc (OCA5_c30380).
  Putrescine => Spermidine. S-Adenosylmethioninamine + Putrescine <=> 5'-Methylthioadenosine + Spermidine (R01920, EC 2.5.1.16). Catalysed by spermidine synthase: speE (OCA5_c20050).
  Cadaverine => Aminopropylcadaverine. S-Adenosylmethioninamine + Cadaverine <=> 5'-Methylthioadenosine + Aminopropylcadaverine (R08359, EC 2.5.1.16). Catalysed by spermidine synthase: speE.

## Modules complete in this genome
  Glutathione biosynthesis, glutamate => glutathione (M00118)
